Vitamin B6 metabolism in Alkaliphilus metalliredigens QYMF
Subsystem of Alkaliphilus_0 (cgj-tang/MAMBO_MCMC_run), a genome-scale metabolic model of Alkaliphilus metalliredigens QYMF. It holds 8 reactions and 5 genes.
The model file names no subsystems; reactions are grouped by the subsystem or pathway that their identifiers have in BiGG, VMH, KEGG or MetaCyc, so a group may be only a fragment of its pathway.

reaction | equation | compartment | EC | gene rule | PMID
rxn01331_c0: D-erythrose 4-phosphate:NAD+ oxidoreductase | H2O + NAD + D-Erythrose4-phosphate → NADH + 2 H+ + 4-Phosphoerythronate | cytosol_0 | 1.2.1.72 | (fig|293826.6.peg.3689) or (fig|293826.6.peg.3788) | -
rxn03951_c0: NAD-dependent threonine 4-phosphate dehydrogenase | NAD + 4-(Phosphonooxy)-threonine ⇌ NADH + H+ + 2-Amino-3-oxo-4-phosphonooxybutyrate | cytosol_0 | 1.1.1.262 | (fig|293826.6.peg.241) or (fig|293826.6.peg.241) | -
rxn05116_c0: rxn05116 | H+ + 2-Amino-3-oxo-4-phosphonooxybutyrate → CO2 + 3-Amino-2-oxopropyl phosphate | cytosol_0 | - | fig|293826.6.peg.241 | -
rxn00124_c0: ATP:pyridoxal 5'-phosphotransferase | ATP + Pyridoxal ⇌ ADP + Pyridoxal phosphate + H+ | cytosol_0 | 2.7.1.35 | fig|293826.6.peg.597 | -
rxn03446_c0: O-Phospho-4-hydroxy-L-threonine phospho-lyase (adding water) | H2O + 4-(Phosphonooxy)-threonine → Phosphate + 4-Hydroxy-L-threonine | cytosol_0 | 4.2.3.1 | fig|293826.6.peg.596 | -
rxn01396_c0: ATP pyridoxine 5 phosphotransferase | ATP + Pyridoxol ⇌ ADP + H+ + Pyridoxine phosphate | cytosol_0 | 2.7.1.-, 2.7.1.35 | fig|293826.6.peg.597 | -
rxn01807_c0: ATP:pyridoxal 5'-phosphotransferase | ATP + PM ⇌ ADP + H+ + Pyridoxamine phosphate | cytosol_0 | 2.7.1.35 | fig|293826.6.peg.597 | -
rxn05144_c0: Pyridoxal 5 phosphate synthase | L-Glutamine + Glyceraldehyde3-phosphate + D-Ribulose5-phosphate → 3 H2O + Phosphate + Pyridoxal phosphate + L-Glutamate + H+ | cytosol_0 | - | unknown gene | -